# De Novo Triacylglycerol Biosynthesis TG(22:0/20:4(8Z,11Z,14Z,17Z)/20:2(11Z,14Z)) (PW162999)

Organism: Bos taurus
Category: Metabolic
Propagated by homology from PW037163

## Summary
A triglyceride (TG, triacylglycerol, TAG, or triacylglyceride) is an ester derived from glycerol and three fatty acids. Triglycerides are the main constituents of body fat in humans and other animals, as well as vegetable fat. They are also present in the blood to enable the bidirectional transference of adipose fat and blood glucose from the liver, and are a major component of human skin oils. (Wikipedia) De novo biosynthesis of triglycerides is also known as the phosphatidic acid pathway, and it is mainly associated with the liver and adipose tissue. All membrane-localized enzymes are coloured dark green in the image. First, dihydroxyacetone phosphate (or glycerone phosphate) from glycolysis is used by the cytosolic enzyme glycerol-3-phosphate dehydrogenase [NAD(+)] to synthesize sn-glycerol 3-phosphate. Second, the mitochondrial outer membrane enzyme glycerol-3-phosphate acyltransferase esterifies an acyl-group to the sn-1 position of sn-glycerol 3-phosphate to form 1-acyl-sn-glycerol 3-phosphate (lysophosphatidic acid or LPA). The next three steps are localized to the endoplasmic reticulum membrane. The enzyme 1-acyl-sn-glycerol-3-phosphate acyltransferase converts LPA into phosphatidic acid (1,2-diacyl-sn-glycerol 3-phosphate) by esterifying an acyl-group to the sn-2 position of the glycerol backbone. Next, magnesium-dependent phosphatidate phosphatase catalyzes the conversion of phosphatidic acid into diacylglycerol. Last, the enzyme diacylglycerol O-acyltransferase synthesizes triacylglycerol from diacylglycerol and a fatty acyl-CoA.

## Proteins
Glycerol-3-phosphate dehydrogenase [NAD(+)], cytoplasmic (GPD1, Q5EA88)

## Metabolites
Coenzyme A; DG(22:0/20:4(8Z,11Z,14Z,17Z)/0:0); Dihydroxyacetone phosphate; Docosanoyl-CoA; Eicosadienoyl-CoA; Eicosatetraenoyl-CoA; Glycerol 3-phosphate; Hydrogen Ion; LysoPA(22:0/0:0); NAD; NADH; PA(22:0/20:4(8Z,11Z,14Z,17Z)); Phosphate; TG(22:0/20:4(8Z,11Z,14Z,17Z)/20:2(11Z,14Z)); Water

## Reactions among these elements
1. Dihydroxyacetone phosphate + NADH => Glycerol 3-phosphate + NAD; catalyst: Glycerol-3-phosphate dehydrogenase [NAD(+)], cytoplasmic (GPD1)
2. Docosanoyl-CoA + Glycerol 3-phosphate => Coenzyme A + LysoPA(22:0/0:0); catalyst: Glycerol-3-phosphate acyltransferase (GNPAT)
3. LysoPA(22:0/0:0) + Eicosatetraenoyl-CoA => Coenzyme A + PA(22:0/20:4(8Z,11Z,14Z,17Z)); catalyst: 1-Acyl-sn-glycerol-3-phosphate acyltransferase
4. PA(22:0/20:4(8Z,11Z,14Z,17Z)) + Water => DG(22:0/20:4(8Z,11Z,14Z,17Z)/0:0) + Phosphate; catalyst: Phosphatidate phosphatase
5. DG(22:0/20:4(8Z,11Z,14Z,17Z)/0:0) + Eicosadienoyl-CoA => TG(22:0/20:4(8Z,11Z,14Z,17Z)/20:2(11Z,14Z)) + Coenzyme A; catalyst: Diacylglycerol O-acyltransferase